2-Oxocarboxylic acid metabolism - Pseudomonas plecoglossicida
KEGG pathway ppj01210
Organism: Pseudomonas plecoglossicida (Prokaryotes > Bacteria > other Gammaproteobacteria > Pseudomonas)
The steps and any description are KEGG's general ones. This genome's genes are matched to them by orthology.
Class: Pathway map

2-Oxocarboxylic acids, also called 2-oxo acids and alpha-keto acids, are the most elementary set of metabolites that includes pyruvate (2-oxopropanoate), 2-oxobutanoate, oxaloacetate (2-oxosuccinate) and 2-oxoglutarate. This diagram illustrates the architecture of chain extension and modification reaction modules for 2-oxocarboxylic acids. The chain extension module RM001 is a tricarboxylic pathway where acetyl-CoA derived carbon is used to extend the chain length by one. The chain modification modules RM002 (including RM032) and RM033, together with a reductive amination step (RC00006 or RC00036), generate basic and branched-chain amino acids, respectively. The modification module RM030 is used in the biosynthesis of glucosinolates, a class of plant secondary metabolites, for conversion to oxime followed by addition of thio-glucose moiety. Furthermore, the chain extension from 2-oxoadipate to 2-oxosuberate is followed by coenzyme B biosynthesis in methonogenic archaea.

Valine/isoleucine biosynthesis, pyruvate => valine / 2-oxobutanoate => isoleucine (module M00019, complete in this genome):
(1) Pyruvate => (S)-2-Acetolactate. (S)-2-Acetolactate + CO2 <=> 2 Pyruvate (R00226, EC 2.2.1.6). Catalysed by acetolactate synthase I/II/III large subunit: RK21_00269, RK21_00424, RK21_02129, RK21_05902; acetolactate synthase I/III small subunit: RK21_05903.
(2) (S)-2-Acetolactate <=> 3-Hydroxy-3-methyl-2-oxobutanoic acid (R05071, EC 1.1.1.86). Catalysed by ketol-acid reductoisomerase: RK21_05904.
(3) 3-Hydroxy-3-methyl-2-oxobutanoic acid => (R)-2,3-Dihydroxy-3-methylbutanoate. (R)-2,3-Dihydroxy-3-methylbutanoate + NADP+ <=> 3-Hydroxy-3-methyl-2-oxobutanoic acid + NADPH + H+ (R04440, EC 1.1.1.86). Catalysed by ketol-acid reductoisomerase: RK21_05904.
Alternative to steps 2-3: (S)-2-Acetolactate => (R)-2,3-Dihydroxy-3-methylbutanoate. (R)-2,3-Dihydroxy-3-methylbutanoate + NADP+ <=> (S)-2-Acetolactate + NADPH + H+ (R04439, EC 1.1.1.86). Catalysed by ketol-acid reductoisomerase: RK21_05904.
(4) (R)-2,3-Dihydroxy-3-methylbutanoate => 3-Methyl-2-oxobutanoic acid. (R)-2,3-Dihydroxy-3-methylbutanoate <=> 3-Methyl-2-oxobutanoic acid + H2O (R04441, EC 4.2.1.9). Catalysed by dihydroxy-acid dehydratase: RK21_05387.
(5) 3-Methyl-2-oxobutanoic acid <=> L-Valine. L-Valine + 2-Oxoglutarate <=> 3-Methyl-2-oxobutanoic acid + L-Glutamate (R01214, EC 2.6.1.42). Catalysed by branched-chain amino acid aminotransferase: RK21_02336.
(6) New starting compound: 2-Oxobutanoate => (S)-2-Aceto-2-hydroxybutanoate. Pyruvate + 2-Oxobutanoate <=> (S)-2-Aceto-2-hydroxybutanoate + CO2 (R08648, EC 2.2.1.6). Catalysed by acetolactate synthase I/II/III large subunit: RK21_00269, RK21_00424, RK21_02129, RK21_05902; acetolactate synthase I/III small subunit: RK21_05903.
(7) (S)-2-Aceto-2-hydroxybutanoate <=> (R)-3-Hydroxy-3-methyl-2-oxopentanoate (R05069, EC 1.1.1.86). Catalysed by ketol-acid reductoisomerase: RK21_05904.
(8) (R)-3-Hydroxy-3-methyl-2-oxopentanoate => (R)-2,3-Dihydroxy-3-methylpentanoate. (R)-2,3-Dihydroxy-3-methylpentanoate + NADP+ <=> (R)-3-Hydroxy-3-methyl-2-oxopentanoate + NADPH + H+ (R05068, EC 1.1.1.86). Catalysed by ketol-acid reductoisomerase: RK21_05904.
(9) (R)-2,3-Dihydroxy-3-methylpentanoate => (S)-3-Methyl-2-oxopentanoic acid. (R)-2,3-Dihydroxy-3-methylpentanoate <=> (S)-3-Methyl-2-oxopentanoic acid + H2O (R05070, EC 4.2.1.9). Catalysed by dihydroxy-acid dehydratase: RK21_05387.
(10) (S)-3-Methyl-2-oxopentanoic acid <=> L-Isoleucine. L-Isoleucine + 2-Oxoglutarate <=> (S)-3-Methyl-2-oxopentanoic acid + L-Glutamate (R02199, EC 2.6.1.42). Catalysed by branched-chain amino acid aminotransferase: RK21_02336.

Citrate cycle, first carbon oxidation, oxaloacetate => 2-oxoglutarate (module M00010, complete in this genome):
(1) Oxaloacetate + Acetyl-CoA => Citrate. Citrate + CoA <=> Acetyl-CoA + H2O + Oxaloacetate (R00351, EC 2.3.3.1, 2.3.3.5). Catalysed by citrate synthase: RK21_00906; 2-methylcitrate synthase: RK21_03113.
(2) Citrate => Isocitrate. Citrate <=> cis-Aconitate + H2O (R01325, EC 4.2.1.3). Catalysed by aconitate hydratase: RK21_03318; aconitate hydratase 2 / 2-methylisocitrate dehydratase: RK21_03107. Then: Isocitrate <=> cis-Aconitate + H2O (R01900, EC 4.2.1.3). Catalysed by aconitate hydratase: RK21_03318; aconitate hydratase 2 / 2-methylisocitrate dehydratase: RK21_03107. Alternatively: Citrate <=> Isocitrate (R01324, EC 4.2.1.3). Catalysed by aconitate hydratase: RK21_03318; aconitate hydratase 2 / 2-methylisocitrate dehydratase: RK21_03107.
(3) Isocitrate => 2-Oxoglutarate. Isocitrate + NADP+ <=> Oxalosuccinate + NADPH + H+ (R01899, EC 1.1.1.42). Catalysed by isocitrate dehydrogenase: RK21_01180, RK21_01181. Then: Oxalosuccinate <=> 2-Oxoglutarate + CO2 (R00268, EC 1.1.1.42). Catalysed by isocitrate dehydrogenase: RK21_01180, RK21_01181. Alternatively: Isocitrate + NADP+ <=> 2-Oxoglutarate + CO2 + NADPH + H+ (R00267, EC 1.1.1.42). Catalysed by isocitrate dehydrogenase: RK21_01180, RK21_01181.

Ornithine biosynthesis, glutamate => ornithine (module M00028, complete in this genome):
(1) L-Glutamate => N-Acetyl-L-glutamate. Acetyl-CoA + L-Glutamate <=> CoA + N-Acetyl-L-glutamate (R00259, EC 2.3.1.1). Catalysed by glutamate N-acetyltransferase / amino-acid N-acetyltransferase: RK21_00176; amino-acid N-acetyltransferase: RK21_04813.
(2) N-Acetyl-L-glutamate => N-Acetyl-L-glutamate 5-phosphate. ATP + N-Acetyl-L-glutamate <=> ADP + N-Acetyl-L-glutamate 5-phosphate (R02649, EC 2.7.2.8). Catalysed by acetylglutamate kinase: RK21_04923.
(3) N-Acetyl-L-glutamate 5-phosphate => N-Acetyl-L-glutamate 5-semialdehyde. N-Acetyl-L-glutamate 5-semialdehyde + Orthophosphate + NADP+ <=> N-Acetyl-L-glutamate 5-phosphate + NADPH + H+ (R03443, EC 1.2.1.38). Catalysed by N-acetyl-gamma-glutamyl-phosphate reductase: RK21_01516, RK21_04585.
(4) N-Acetyl-L-glutamate 5-semialdehyde => N-Acetylornithine. N-Acetylornithine + 2-Oxoglutarate <=> N-Acetyl-L-glutamate 5-semialdehyde + L-Glutamate (R02283, EC 2.6.1.11). Catalysed by acetylornithine/N-succinyldiaminopimelate aminotransferase: RK21_04646.
(5) N-Acetylornithine => L-Ornithine. N-Acetylornithine + H2O <=> Acetate + L-Ornithine (R00669, EC 3.5.1.16). Catalysed by acetylornithine deacetylase: RK21_01579, RK21_04814. Alternatively: N-Acetylornithine + L-Glutamate <=> L-Ornithine + N-Acetyl-L-glutamate (R02282, EC 2.3.1.35). Catalysed by glutamate N-acetyltransferase / amino-acid N-acetyltransferase: RK21_00176.

Leucine biosynthesis, 2-oxoisovalerate => 2-oxoisocaproate (module M00432, complete in this genome):
(1) 3-Methyl-2-oxobutanoic acid + Acetyl-CoA => alpha-Isopropylmalate. alpha-Isopropylmalate + CoA <=> Acetyl-CoA + 3-Methyl-2-oxobutanoic acid + H2O (R01213, EC 2.3.3.13). Catalysed by 2-isopropylmalate synthase: RK21_02531, RK21_03946.
(2) alpha-Isopropylmalate => (2R,3S)-3-Isopropylmalate. alpha-Isopropylmalate <=> 2-Isopropylmaleate + H2O (R03968, EC 4.2.1.33). Catalysed by 3-isopropylmalate/(R)-2-methylmalate dehydratase large subunit: RK21_03448; 3-isopropylmalate/(R)-2-methylmalate dehydratase small subunit: RK21_03447. Then: (2R,3S)-3-Isopropylmalate <=> 2-Isopropylmaleate + H2O (R04001, EC 4.2.1.33). Catalysed by 3-isopropylmalate/(R)-2-methylmalate dehydratase large subunit: RK21_03448; 3-isopropylmalate/(R)-2-methylmalate dehydratase small subunit: RK21_03447.
(3) (2R,3S)-3-Isopropylmalate => 4-Methyl-2-oxopentanoate. (2R,3S)-3-Isopropylmalate + NAD+ <=> (2S)-2-Isopropyl-3-oxosuccinate + NADH + H+ (R04426, EC 1.1.1.85). Catalysed by 3-isopropylmalate dehydrogenase: RK21_03445. Then: 4-Methyl-2-oxopentanoate + CO2 <=> (2S)-2-Isopropyl-3-oxosuccinate (R01652). Non-enzymatic.

Ectoine biosynthesis, aspartate => ectoine (module M00033, partly present):
(1) L-Aspartate => 4-Phospho-L-aspartate. ATP + L-Aspartate <=> ADP + 4-Phospho-L-aspartate (R00480, EC 2.7.2.4). Catalysed by aspartate kinase: RK21_00681.
(2) 4-Phospho-L-aspartate => L-Aspartate 4-semialdehyde. L-Aspartate 4-semialdehyde + Orthophosphate + NADP+ <=> 4-Phospho-L-aspartate + NADPH + H+ (R02291, EC 1.2.1.11). Catalysed by aspartate-semialdehyde dehydrogenase: RK21_03444.
(3) L-Aspartate 4-semialdehyde => L-2,4-Diaminobutanoate. L-Glutamate + L-Aspartate 4-semialdehyde <=> 2-Oxoglutarate + L-2,4-Diaminobutanoate (R06977, EC 2.6.1.76). Catalysed by diaminobutyrate-2-oxoglutarate transaminase: RK21_00882.
(4) L-2,4-Diaminobutanoate => N(gamma)-Acetyldiaminobutyrate. Reaction R06978. No gene is listed for this step.
(5) N(gamma)-Acetyldiaminobutyrate => Ectoine. Reaction R06979. No gene is listed for this step.

Isoleucine biosynthesis, pyruvate => 2-oxobutanoate (module M00535, partly present):
(1) Pyruvate => (R)-2-Methylmalate. Reaction R07399. No gene is listed for this step.
(2) (R)-2-Methylmalate => 2-Methylmaleate. (R)-2-Methylmalate <=> 2-Methylmaleate + H2O (R03896, EC 4.2.1.35). Catalysed by 3-isopropylmalate/(R)-2-methylmalate dehydratase large subunit: RK21_03448; 3-isopropylmalate/(R)-2-methylmalate dehydratase small subunit: RK21_03447.
(3) 2-Methylmaleate => D-erythro-3-Methylmalate. 2-Methylmaleate + H2O <=> D-erythro-3-Methylmalate (R03898, EC 4.2.1.35). Catalysed by 3-isopropylmalate/(R)-2-methylmalate dehydratase large subunit: RK21_03448; 3-isopropylmalate/(R)-2-methylmalate dehydratase small subunit: RK21_03447.
(4) D-erythro-3-Methylmalate => 2-Oxobutanoate. 2-Oxobutanoate + CO2 + NADH + H+ <=> D-erythro-3-Methylmalate + NAD+ (R00994, EC 1.1.1.85). Catalysed by 3-isopropylmalate dehydrogenase: RK21_03445.

Further reactions:
2-Oxoglutarate <=> L-Glutamate. L-Alanine + 2-Oxoglutarate <=> Pyruvate + L-Glutamate (R00258, EC 2.6.1.2). Catalysed by alanine-synthesizing transaminase: RK21_03521.
2-Oxoglutarate => Succinyl-CoA. 2-Oxoglutarate + CoA + NAD+ <=> Succinyl-CoA + CO2 + NADH + H+ (R08549, EC 1.2.1.105). Catalysed by 2-oxoglutarate dehydrogenase E1 component: RK21_00911; dihydrolipoyl dehydrogenase: RK21_00692, RK21_00913, RK21_05006; 2-oxoglutarate dehydrogenase E2 component (dihydrolipoamide succinyltransferase): RK21_00912.
2-Oxoadipate => Glutaryl-CoA. 2-Oxoadipate + CoA + NAD+ <=> Glutaryl-CoA + CO2 + NADH + H+ (R01933, EC 1.2.1.-). Catalysed by dihydrolipoyl dehydrogenase: RK21_00692, RK21_00913, RK21_05006; 2-oxoglutarate dehydrogenase E2 component (dihydrolipoamide succinyltransferase): RK21_00912.
Pyruvate => Acetyl-CoA. Pyruvate + CoA + NAD+ <=> Acetyl-CoA + CO2 + NADH + H+ (R00209, EC 1.2.1.104). Catalysed by pyruvate dehydrogenase E1 component: RK21_04680; dihydrolipoyl dehydrogenase: RK21_00692, RK21_00913, RK21_05006; pyruvate dehydrogenase E2 component (dihydrolipoyllysine-residue acetyltransferase): RK21_04452, RK21_04682.
3-Methyl-2-oxobutanoic acid => 2-Methylpropanoyl-CoA. 3-Methyl-2-oxobutanoic acid + CoA + NAD+ <=> 2-Methylpropanoyl-CoA + CO2 + NADH + H+ (R01210, EC 1.2.1.25). Catalysed by 2-oxoisovalerate dehydrogenase E1 component subunit alpha: RK21_00695; 2-oxoisovalerate dehydrogenase E1 component subunit beta: RK21_00694; dihydrolipoyl dehydrogenase: RK21_00692, RK21_00913, RK21_05006; 2-oxoisovalerate dehydrogenase E2 component (dihydrolipoyl transacylase): RK21_00693.
2-Oxobutanoate <=> (S)-2-Aminobutanoate. (S)-2-Aminobutanoate + 2-Oxoglutarate <=> 2-Oxobutanoate + L-Glutamate (R10991, EC 2.6.1.42). Catalysed by branched-chain amino acid aminotransferase: RK21_02336.
(S)-3-Methyl-2-oxopentanoic acid => (S)-2-Methylbutanoyl-CoA. (S)-3-Methyl-2-oxopentanoic acid + CoA + NAD+ <=> (S)-2-Methylbutanoyl-CoA + CO2 + NADH + H+ (R03171, EC 1.2.1.25). Catalysed by 2-oxoisovalerate dehydrogenase E1 component subunit alpha: RK21_00695; 2-oxoisovalerate dehydrogenase E1 component subunit beta: RK21_00694; dihydrolipoyl dehydrogenase: RK21_00692, RK21_00913, RK21_05006; 2-oxoisovalerate dehydrogenase E2 component (dihydrolipoyl transacylase): RK21_00693.
alpha-Isopropylmalate => (2R,3S)-3-Isopropylmalate. (2R,3S)-3-Isopropylmalate <=> alpha-Isopropylmalate (R10170, EC 4.2.1.33). Catalysed by 3-isopropylmalate/(R)-2-methylmalate dehydratase large subunit: RK21_03448; 3-isopropylmalate/(R)-2-methylmalate dehydratase small subunit: RK21_03447.
(2R,3S)-3-Isopropylmalate => 4-Methyl-2-oxopentanoate. (2R,3S)-3-Isopropylmalate + NAD+ <=> 4-Methyl-2-oxopentanoate + CO2 + NADH + H+ (R10052, EC 1.1.1.85). Catalysed by 3-isopropylmalate dehydrogenase: RK21_03445.
4-Methyl-2-oxopentanoate <=> L-Leucine. L-Leucine + 2-Oxoglutarate <=> 4-Methyl-2-oxopentanoate + L-Glutamate (R01090, EC 2.6.1.42). Catalysed by branched-chain amino acid aminotransferase: RK21_02336.
4-Methyl-2-oxopentanoate => 3-Methylbutanoyl-CoA. 4-Methyl-2-oxopentanoate + CoA + NAD+ <=> 3-Methylbutanoyl-CoA + CO2 + NADH + H+ (R01651, EC 1.2.1.25). Catalysed by 2-oxoisovalerate dehydrogenase E1 component subunit alpha: RK21_00695; 2-oxoisovalerate dehydrogenase E1 component subunit beta: RK21_00694; dihydrolipoyl dehydrogenase: RK21_00692, RK21_00913, RK21_05006; 2-oxoisovalerate dehydrogenase E2 component (dihydrolipoyl transacylase): RK21_00693.
2-(2'-Methylthio)ethylmalic acid <=> 3-(2'-Methylthio)ethylmalic acid (R08620, EC 4.2.1.170). Catalysed by 3-isopropylmalate/(R)-2-methylmalate dehydratase large subunit: RK21_03448.
Links 2-Oxo-5-methylthiopentanoic acid and Homomethionine. 2-Oxo-5-methylthiopentanoic acid + L-Amino acid <=> Homomethionine + 2-Oxo acid (R08622, EC 2.6.1.-). Catalysed by branched-chain amino acid aminotransferase: RK21_02336.
2-(3'-Methylthio)propylmalic acid <=> 3-(3'-Methylthio)propylmalic acid (R08624, EC 4.2.1.170). Catalysed by 3-isopropylmalate/(R)-2-methylmalate dehydratase large subunit: RK21_03448.
Links 2-Oxo-6-methylthiohexanoic acid and Dihomomethionine. 2-Oxo-6-methylthiohexanoic acid + L-Amino acid <=> Dihomomethionine + 2-Oxo acid (R08626, EC 2.6.1.-). Catalysed by branched-chain amino acid aminotransferase: RK21_02336.
2-(4'-Methylthio)butylmalic acid <=> 3-(4'-Methylthio)butylmalic acid (R08628, EC 4.2.1.170). Catalysed by 3-isopropylmalate/(R)-2-methylmalate dehydratase large subunit: RK21_03448.
2-(5'-Methylthio)pentylmalic acid <=> 3-(5'-Methylthio)pentylmalic acid (R08634, EC 4.2.1.170). Catalysed by 3-isopropylmalate/(R)-2-methylmalate dehydratase large subunit: RK21_03448.
2-(6'-Methylthio)hexylmalic acid <=> 3-(6'-Methylthio)hexylmalic acid (R08641, EC 4.2.1.170). Catalysed by 3-isopropylmalate/(R)-2-methylmalate dehydratase large subunit: RK21_03448.
2-(7'-Methylthio)heptylmalic acid <=> 3-(7'-Methylthio)heptylmalic acid (R08645, EC 4.2.1.170). Catalysed by 3-isopropylmalate/(R)-2-methylmalate dehydratase large subunit: RK21_03448.

Modules complete in this genome:
Valine/isoleucine biosynthesis, pyruvate => valine / 2-oxobutanoate => isoleucine (M00019)
Ornithine biosynthesis, glutamate => ornithine (M00028)
Citrate cycle, first carbon oxidation, oxaloacetate => 2-oxoglutarate (M00010)
Citrate cycle, second carbon oxidation, 2-oxoglutarate => oxaloacetate (M00011)
Leucine biosynthesis, 2-oxoisovalerate => 2-oxoisocaproate (M00432)
Pyruvate oxidation, pyruvate => acetyl-CoA (M00307)

Related pathways:
Citrate cycle (TCA cycle); Arginine biosynthesis; Alanine, aspartate and glutamate metabolism; Glycine, serine and threonine metabolism; Cysteine and methionine metabolism; Valine, leucine and isoleucine biosynthesis; Lysine biosynthesis; Lysine degradation; Pyruvate metabolism; Propanoate metabolism; Methane metabolism
